Path2Models BMID000000141133: Tropane, piperidine and pyridine alkaloid biosynthesis
Organism: Nitrosococcus halophilus (strain Nc4)
2 reactions and 4 genes.
The model assigns no subsystems; reactions are grouped by the KEGG pathway of their KEGG reaction, so a group may be only a fragment of its pathway. Arrows are two-way because the pipeline did not curate directions.

reaction | equation | compartment | EC | gene rule | PMID
L-Phenylalanine:2-oxoglutarate aminotransferase | 2-oxoglutarate + L-phenylalanine <-> keto-phenylpyruvate + L-glutamate | intracellular | 2.6.1.1, 2.6.1.24, 2.6.1.42, 2.6.1.5, 2.6.1.57, 2.6.1.58, 2.6.1.60, 2.6.1.7, 2.6.1.9 | Nhal_0352 or Nhal_2632 or Nhal_3183 or Nhal_3210 | -
L-phenylalanine:pyruvate aminotransferase | pyruvate + L-phenylalanine <-> keto-phenylpyruvate + L-alanine zwitterion | intracellular | 2.6.1.58 | Nhal_0352 or Nhal_2632 or Nhal_3183 or Nhal_3210 | -